One subsystem of Model Exported from COBRA Toolbox (emilpaulitz/PCM), a genome-scale metabolic model of an organism or community that the file does not name: 13 reactions and 16 genes.

1. L-Phenylalanine:2-oxoglutarate aminotransferase, EC 2.6.1.1, 2.6.1.9
   alpha-Ketoglutarate, 2-Oxoglutarate + Phenylalanine <-> Glutamate + Phenylpyruvate  (chloroplast)
   Genes: AXG93_1154s1790 or lcl_LVLJ01001380.1_prot_OAE29901.1_17047

2. prephenate hydro-lyase (decarboxylating; phenylpyruvate-forming), EC 4.2.1.91, 4.2.1.51
   H+, proton + Prephenate <-> H2O, water + CO2, carbon dioxide + Phenylpyruvate  (chloroplast)

3. chorismate pyruvate-lyase (amino-accepting; anthranilate-forming), EC 4.1.3.27
   Ammonia + Chorismate <-> H2O, water + Pyruvate + H+, proton + Anthranilate  (chloroplast)
   Genes: AXG93_1550s1130

4. (1S,2R)-1-C-(indol-3-yl)glycerol 3-phosphate D-glyceraldehyde-3-phosphate-lyase, EC 4.2.1.20, 4.1.2.8
   Indoleglycerol phosphate <-> 2 H+, proton + Glyceraldehyde 3-phosphate + Indole  (chloroplast)
   Genes: (At3g54640 and At4g27070) or (At3g54640 and At5g54810)

5. N-(5-Phospho-beta-D-ribosyl)anthranilate ketol-isomerase, EC 5.3.1.24
   3 H+, proton + N-(5-Phospho-D-ribosyl)anthranilate -> 1-(2-Carboxyphenylamino)-1-deoxy-D-ribulose 5-phosphate  (chloroplast)
   Genes: AXG93_1793s1320

6. 1-(2-Carboxyphenylamino)-1-deoxy-D-ribulose-5-phosphate carboxy-lyase(cyclizing), EC 4.1.1.48
   1-(2-Carboxyphenylamino)-1-deoxy-D-ribulose 5-phosphate -> H2O, water + CO2, carbon dioxide + Indoleglycerol phosphate  (chloroplast)
   Genes: AXG93_1154s1540

7. L-serine hydro-lyase [adding 1-C-(indol-3-yl)glycerol 3-phosphate; L-tryptophan and glyceraldehyde-3-phosphate-forming], EC 4.2.1.20
   Serine + Indoleglycerol phosphate -> H2O, water + L-Tryptophan + 2 H+, proton + Glyceraldehyde 3-phosphate  (chloroplast)
   Genes: (At3g54640 and At4g27070) or (At3g54640 and At5g54810)

8. prephenate:NADP+ oxidoreductase(decarboxylating), EC 1.3.1.13
   NADP+ + H+, proton + Prephenate -> NADPH + CO2, carbon dioxide + 3-(4-Hydroxyphenyl)pyruvate  (chloroplast)
   Note: Imported from aragem model, gpr from Uniprot

9. L-serine hydro-lyase (adding indole; L-tryptophan-forming), EC 4.2.1.20
   Serine + Indole -> H2O, water + L-Tryptophan  (chloroplast)
   Genes: (At3g54640 and At4g27070) or (At3g54640 and At5g54810)

10. N-(5-Phospho-D-ribosyl)anthranilate:pyrophosphate phosphoribosyl-transferase, EC 2.4.2.18
   Diphosphate, Pyrophosphate + N-(5-Phospho-D-ribosyl)anthranilate <-> Anthranilate + 5-Phosphoribosyl 1-pyrophosphate  (chloroplast)

11. L-arogenate:NADP+ oxidoreductase, EC 1.3.1.78
   NADP+ + Arogenate -> NADPH + CO2, carbon dioxide + L-Tyrosine  (chloroplast)
   Genes: AXG93_4324s1360

12. Chorismate pyruvate-lyase (amino-accepting), EC 4.1.3.27
   Glutamine + Chorismate -> Pyruvate + Glutamate + H+, proton + Anthranilate  (chloroplast)
   Genes: (At1g24807 and At2g29690 and At3g55870 and At5g57890) or (At1g24909 and At2g29690 and At3g55870 and At5g57890) or (At1g25220 and At2g29690 and At3g55870 and At5g57890) or (At1g24807 and At2g29690 and At5g05730 and At5g57890) or (At1g24909 and At2g29690 and At5g05730 and At5g57890) or (At1g25220 and At2g29690 and At5g05730 and At5g57890)
   Note: GPR curated from Uniprot stating that this enzyme is aheterotetramer, and a phylogenetic tree from an MSA of allgenes from KEGG associated to this reaction to find out whichof the genes not manually curated in Uniprot is an isoform ofwhich manually curated subunit.

13. Chorismate pyruvatemutase, EC 5.4.99.5
   Chorismate <-> Prephenate  (chloroplast)

Genes: At3g54640, At4g27070, At5g54810, AXG93_1154s1790, lcl_LVLJ01001380.1_prot_OAE29901.1_17047, AXG93_4324s1360, AXG93_1550s1130, At1g24807, At2g29690, At3g55870, At5g57890, At1g24909, At1g25220, At5g05730, AXG93_1154s1540, AXG93_1793s1320

Subsystem: Phenylalanine, tyrosine and tryptophan biosynthesis